Folate biosynthesis in Mitsuokella jalaludinii (metagenomic species pangenome msp_0359)
Subsystem of Gut microbiome atlas model msp_0359, a genome-scale metabolic model of Mitsuokella jalaludinii (metagenomic species pangenome msp_0359). It holds 12 reactions.
The model file names no subsystems; reactions are grouped by the subsystem or pathway that their identifiers have in BiGG, VMH, KEGG or MetaCyc, so a group may be only a fragment of its pathway.

1. GTP 7,8-8,9-dihydrolase, EC 3.5.4.16
   H2O + GTP -> Formamidopyrimidine nucleoside triphosphate  (cytosol)

2. Formamidopyrimidine nucleoside triphosphate 7,8-8,9-dihydrolase, EC 3.5.4.16
   H2O + Formamidopyrimidine nucleoside triphosphate <-> Formate + H+ + 2,5-Diaminopyrimidine nucleoside triphosphate  (cytosol)

3. GTP 7,8-8,9-dihydrolase, EC 3.5.4.16, 6.-.-.-
   2,5-Diaminopyrimidine nucleoside triphosphate <-> 2,5-Diamino-6-(5'-triphosphoryl-3',4'-trihydroxy-2'-oxopentyl)- amino-4-oxopyrimidine  (cytosol)

4. 2-Amino-4-hydroxy-6-(erythro-1,2,3-trihydroxypropyl), EC 3.5.4.16
   2,5-Diamino-6-(5'-triphosphoryl-3',4'-trihydroxy-2'-oxopentyl)- amino-4-oxopyrimidine -> H2O + 7,8-Dihydroneopterin 3'-triphosphate  (cytosol)

5. 2-Amino-4-hydroxy-6-(erythro-1,2,3-trihydroxypropyl), EC 4.2.3.12
   7,8-Dihydroneopterin 3'-triphosphate <-> H+ + Triphosphate + 6-Pyruvoyltetrahydropterin  (cytosol)

6. 2-Amino-4-hydroxy-6-(erythro-1,2,3-trihydroxypropyl), EC 3.1.3.1
   3 H2O + 7,8-Dihydroneopterin 3'-triphosphate -> 3 Phosphate + 3 H+ + Dihydroneopterin  (cytosol)

7. 2-Amino-4-hydroxy-6-(D-erythro-1,2,3-trihydroxypropyl)-7,8-, EC 4.1.2.25
   Dihydroneopterin <-> Glycolaldehyde + 6-hydroxymethyl dihydropterin  (cytosol)

8. 2-Amino-4-hydroxy-6-hydroxymethyl-7,8-dihydropteridine:4-, EC 2.5.1.15
   ABEE + 6-hydroxymethyl dihydropterin -> H2O + Dihydropteroate  (cytosol)

9. 7,8-dihydropteroate:L-glutamate ligase (ADP-forming), EC 6.3.2.12, 6.3.2.17
   ATP + L-Glutamate + Dihydropteroate -> ADP + Phosphate + H+ + Dihydrofolate  (cytosol)

10. ATP:2-amino-4-hydroxy-6-hydroxymethyl-7,8-dihydropteridine, EC 2.7.6.3
   ATP + 6-hydroxymethyl dihydropterin -> AMP + 2-Amino-4-hydroxy-6-hydroxymethyl-7-8-dihydropteridinediphosphate  (cytosol)

11. 2-Amino-4-hydroxy-6-hydroxymethyl-7,8-dihydropteridine-, EC 2.5.1.15
   ABEE + 2-Amino-4-hydroxy-6-hydroxymethyl-7-8-dihydropteridinediphosphate -> PPi + Dihydropteroate  (cytosol)

12. Tetrahydrofolate:L-glutamate gamma-ligase (ADP-forming), EC 6.3.2.17
   ATP + L-Glutamate + Tetrahydrofolate -> ADP + Phosphate + H+ + THF-L-glutamate  (cytosol)